One subsystem of 2702.172 (emmamglass/bacterialvaginosis_interactions), a genome-scale metabolic model of Gardnerella vaginalis: 3 reactions and 3 genes.
The model file names no subsystems; reactions are grouped by the subsystem or pathway that their identifiers have in BiGG, VMH, KEGG or MetaCyc, so a group may be only a fragment of its pathway.
The model names genes by KEGG entries, such as gvg:HMPREF0421_20841. These are probably homologs, not this organism's own genes.

1. cis-3-Chloro-2-propene-1-ol:NAD+ oxidoreductase, EC 1.1.1.1
   cis-3-Chloro-2-propene-1-ol + NAD ⇌ cis-3-Chloroallyl aldehyde + NADH + H+  (cytosol)
   Genes: gvg:HMPREF0421_20841 or gvh:HMPREF9231_0240

2. Reduced Ferredoxin:Acetylene Oxidoreductase (Atp-Hydrolysing), EC 1.18.6.1
   Ethyne + H2O + ATP + H+ + Reducedferredoxin ⇌ Ethylene + ADP + Phosphate + Oxidizedferredoxin  (cytosol)
   Genes: cyp:PCC8801_1785

3. rxn04782, EC 4.1.1.-
   3-Oxopropanoate + H+ ⇌ CO2 + Acetaldehyde  (cytosol)

Subsystem: Chloroalkane and chloroalkene degradation